One subsystem of Clostridium_cellulosi_CS-4-4_SEED_model (LuisSoares/MMinte), a genome-scale metabolic model of [Clostridium] cellulosi: 9 reactions and 10 genes.
The model file names no subsystems; reactions are grouped by the subsystem or pathway that their identifiers have in BiGG, VMH, KEGG or MetaCyc, so a group may be only a fragment of its pathway.

reaction | equation | compartment | EC | gene rule | PMID
D-erythrose 4-phosphate:NAD+ oxidoreductase | H2O + NAD + D-Erythrose4-phosphate -> NADH + 2 H+ + 4-Phosphoerythronate | cytosol_0 | 1.2.1.72 | fig|1367212.3.peg.3861 or fig|1367212.3.peg.2554 | -
NAD-dependent threonine 4-phosphate dehydrogenase | NAD + 4-(Phosphonooxy)-threonine <-> NADH + H+ + 2-Amino-3-oxo-4-phosphonooxybutyrate | cytosol_0 | 1.1.1.262 | fig|1367212.3.peg.794 or fig|1367212.3.peg.794 | -
rxn05116 | H+ + 2-Amino-3-oxo-4-phosphonooxybutyrate -> CO2 + 3-Amino-2-oxopropyl phosphate | cytosol_0 | - | fig|1367212.3.peg.794 | -
ATP:pyridoxal 5'-phosphotransferase | ATP + Pyridoxal <-> ADP + Pyridoxal phosphate + H+ | cytosol_0 | 2.7.1.35 | (fig|1367212.3.peg.678 or fig|1367212.3.peg.2045) or fig|1367212.3.peg.2940 | -
O-Phospho-4-hydroxy-L-threonine phospho-lyase (adding water) | H2O + 4-(Phosphonooxy)-threonine -> Phosphate + 4-Hydroxy-L-threonine | cytosol_0 | 4.2.3.1 | fig|1367212.3.peg.5447 or fig|1367212.3.peg.3328 | -
ATP pyridoxine 5 phosphotransferase | ATP + Pyridoxol <-> ADP + H+ + Pyridoxine phosphate | cytosol_0 | 2.7.1.-, 2.7.1.35 | (fig|1367212.3.peg.678 or fig|1367212.3.peg.2045) or fig|1367212.3.peg.2940 | -
ATP:pyridoxal 5'-phosphotransferase | ATP + PM <-> ADP + H+ + Pyridoxamine phosphate | cytosol_0 | 2.7.1.35 | (fig|1367212.3.peg.678 or fig|1367212.3.peg.2045) or fig|1367212.3.peg.2940 | -
O-Phospho-4-hydroxy-L-threonine:2-oxoglutarate aminotransferase | 2-Oxoglutarate + 4-(Phosphonooxy)-threonine <-> L-Glutamate + 2-Oxo-3-hydroxy-4-phosphobutanoate | cytosol_0 | 2.6.1.52 | fig|1367212.3.peg.4185 or fig|1367212.3.peg.836 | -
Pyridoxal 5 phosphate synthase | L-Glutamine + Glyceraldehyde3-phosphate + D-Ribulose5-phosphate -> H+ + 3 H2O + Pyridoxal phosphate + L-Glutamate + Phosphate | cytosol_0 | - | unknown gene | -

Genes: fig|1367212.3.peg.3861, fig|1367212.3.peg.2554, fig|1367212.3.peg.794, fig|1367212.3.peg.678, fig|1367212.3.peg.2045, fig|1367212.3.peg.2940, fig|1367212.3.peg.5447, fig|1367212.3.peg.3328, fig|1367212.3.peg.4185, fig|1367212.3.peg.836

Subsystem: Vitamin B6 metabolism